One subsystem of KBase model GCF_000511305.1, a genome-scale metabolic model of Rhodococcus pyridinivorans SB3094: 6 reactions and 14 genes.
The model file names no subsystems; reactions are grouped by the subsystem or pathway that their identifiers have in BiGG, VMH, KEGG or MetaCyc, so a group may be only a fragment of its pathway.

1. Biotin synthase, EC 2.8.1.6
   S-Adenosyl-L-methionine + S + Dethiobiotin → L-Methionine + H+ + BIOT + 5'-Deoxyadenosine  (cytosol)
   Genes: bioB [Y013_RS05325]

2. Biotin sulfoxide reductase
   NADH + H+ + d-biotin d-sulfoxide ⇌ H2O + NAD + BIOT  (cytosol)
   Genes: Y013_RS01935

3. 2C-methyl-D-erythritol 2,4 cyclodiphosphate dehydratase
   NADH + H+ + 2-C-methyl-D-erythritol2-4-cyclodiphosphate → H2O + NAD + 1-Hydroxy-2-methyl-2-butenyl 4-diphosphate  (cytosol)
   Genes: ispG [Y013_RS01155]

4. S-adenosylmethione:2-demethylmenaquinone methyltransferase
   S-Adenosyl-L-methionine + 2-Demethylmenaquinone 8 → S-Adenosyl-homocysteine + H+ + Menaquinone 8  (cytosol)
   Genes: Y013_RS09290

5. Cobalt-precorrin-2 C(20)-methyltransferase, EC 2.1.1.151
   S-Adenosyl-L-methionine + 2 H+ + Cobalt-precorrin 2 ⇌ S-Adenosyl-homocysteine + Cobalt-precorrin 3  (cytosol)
   Genes: Y013_RS14210 and Y013_RS10220

6. thiazole phosphate synthesis
   ATP + L-Tyrosine + L-Cysteine + 1-deoxy-D-xylulose5-phosphate → H2O + CO2 + PPi + AMP + L-Alanine + 2 H+ + 4-Methyl-5--2-phosphoethyl-thiazole + 4-Hydroxy-benzylalcohol  (cytosol)
   Genes: Y013_RS06645 and thiG [Y013_RS09845] and moeZ [Y013_RS07220] and Y013_RS18040 and thiG [Y013_RS13835] and thiS [Y013_RS09850] and Y013_RS19770 and Y013_RS20890 and thiS [Y013_RS13840] and Y013_RS17160

Genes: bioB, ispG, Y013_RS09290, Y013_RS06645, thiG, moeZ, Y013_RS18040, thiS, Y013_RS19770, Y013_RS20890, Y013_RS17160, Y013_RS01935, Y013_RS14210, Y013_RS10220

Subsystem: Cofactor and Prosthetic Group Biosynthesis